4-nitrophenol degradation II in an organism or community that the file does not name
Subsystem of Leptolyngbya_sp.O-77 (paromita98/RECONSTRUCTION-OF-GENOME-SCALE-METABOLIC-MODEL), a genome-scale metabolic model of an organism or community that the file does not name. It holds 3 reactions and 4 genes.

reaction | equation | compartment | EC | gene rule | PMID
rxn02141_c0: 3-oxoadipate:NAD+ oxidoreductase | H+ + NADH + Maleylacetate -> NAD + 3-Oxoadipate | cytosol | 1.3.1.32 | NZ_AP017367_1_1610147_1608759 or NZ_AP017367_1_3377045_3378466 or NZ_AP017367_1_3406301_3404772 or NZ_AP017367_1_834829_833447 | -
rxn02142_c0: 3-oxoadipate:NADP+ oxidoreductase | H+ + NADPH + Maleylacetate -> NADP + 3-Oxoadipate | cytosol | 1.3.1.32 | NZ_AP017367_1_1610147_1608759 or NZ_AP017367_1_3377045_3378466 or NZ_AP017367_1_3406301_3404772 or NZ_AP017367_1_834829_833447 | -
rxn16086_c0: maleylacetate reductase | H+ + NADH + 5-Methylmaleylacetate -> NAD + 2-Methyl-3-oxoadipate | cytosol | 1.3.1.32 | NZ_AP017367_1_1610147_1608759 or NZ_AP017367_1_3377045_3378466 or NZ_AP017367_1_3406301_3404772 or NZ_AP017367_1_834829_833447 | -

Genes: NZ_AP017367_1_1610147_1608759, NZ_AP017367_1_3377045_3378466, NZ_AP017367_1_3406301_3404772, NZ_AP017367_1_834829_833447